Aminoacyl-tRNA biosynthesis in Leuconostoc gasicomitatum (strain DSM 15947 / CECT 5767 / JCM 12535 / LMG 18811 / TB1-10)
Subsystem of Path2Models BMID000000140265, a genome-scale metabolic model of Leuconostoc gasicomitatum (strain DSM 15947 / CECT 5767 / JCM 12535 / LMG 18811 / TB1-10). It holds 25 reactions and 46 genes.
The model assigns no subsystems; reactions are grouped by the KEGG pathway of their KEGG reaction, so a group may be only a fragment of its pathway. Arrows are two-way because the pipeline did not curate directions.

1. 10-Formyltetrahydrofolate:L-methionyl-tRNA N-formyltransferase, EC 2.1.2.9
   (6S)-5,6,7,8-tetrahydrofolate + N-formylmethionyl-tRNA(fMet) <=> 10-formyltetrahydrofolate(2-) + Met-tRNA(Met)  (intracellular)
   Genes: fmt [LEGAS_1291]

2. L-Methionine:tRNAMet ligase (AMP-forming), EC 6.1.1.10
   H(+) + diphosphate(3-) + AMP + Met-tRNA(Met) <=> ATP + L-methionine zwitterion + tRNA(Met)  (intracellular)
   Genes: metG [LEGAS_1522] or MetaCyc_GHH1_1474_MONOMER

3. L-Cysteine:tRNA(Cys) ligase (AMP-forming), EC 6.1.1.16
   H(+) + ATP + L-cysteine zwitterion + tRNA(Cys) <=> diphosphate(3-) + AMP + L-cysteinyl-tRNA(Cys)  (intracellular)
   Genes: cysS [LEGAS_1745] or MetaCyc_GHH1_1175_MONOMER

4. L-Isoleucine:tRNA(Ile) ligase (AMP-forming), EC 6.1.1.5
   H(+) + diphosphate(3-) + AMP + L-isoleucyl-tRNA(Ile) <=> L-isoleucine zwitterion + ATP + tRNA(Ile)  (intracellular)
   Genes: ileS [LEGAS_1264] or MetaCyc_GHH1_1395_MONOMER

5. L-Asparagine:tRNA(Asn) ligase (AMP-forming), EC 6.1.1.22
   H(+) + diphosphate(3-) + AMP + Asn-tRNA(Asn) <=> L-asparagine zwitterion + ATP + tRNA(Asn)  (intracellular)
   Genes: asnS [LEGAS_1167] or MetaCyc_GHH1_1083_MONOMER

6. L-Histidine:tRNA(His) ligase (AMP-forming), EC 6.1.1.21
   H(+) + diphosphate(3-) + AMP + L-histidyl-tRNA(His) <=> L-histidine zwitterion + ATP + tRNA(His)  (intracellular)
   Genes: hisS [LEGAS_1145] or MetaCyc_GHH1_1372_MONOMER

7. L-Phenylalanine:tRNA(Ala) ligase (AMP-forming), EC 6.1.1.20
   H(+) + diphosphate(3-) + AMP + L-phenylalanyl-tRNA(Phe) <=> ATP + tRNA(Phe) + L-phenylalanine  (intracellular)
   Genes: pheT [LEGAS_1445] or pheS [LEGAS_1446] or MetaCyc_GHH1_1626_MONOMER or MetaCyc_GHH1_1627_MONOMER

8. L-Arginine:tRNA(Arg) ligase (AMP-forming), EC 6.1.1.19
   2 H(+) + diphosphate(3-) + AMP + Arg-tRNA(Arg) <=> ATP + L-argininium(1+) + tRNA(Arg)  (intracellular)
   Genes: argS [LEGAS_0863] or MetaCyc_GHH1_1071_MONOMER

9. glycine:tRNA(Gly) ligase (AMP-forming), EC 6.1.1.14
   H(+) + diphosphate(3-) + AMP + glycyl-tRNA(Gly) <=> glycine + ATP + tRNA(Gly)  (intracellular)
   Genes: glyQ [LEGAS_0888] or glyS [LEGAS_0889] or MetaCyc_GHH1_1327_MONOMER or MetaCyc_GHH1_1328_MONOMER

10. L-Aspartate:tRNA(Asp) ligase (AMP-forming), EC 6.1.1.12, 6.1.1.23
   ATP + L-aspartate(1-) + tRNA(Asp) <=> diphosphate(3-) + AMP + L-aspartyl-tRNA(Asn)  (intracellular)
   Genes: aspS [LEGAS_1144] or MetaCyc_GHH1_1094_MONOMER

11. Asp-tRNA(Asn):L-glutamine amido-ligase (ADP-forming), EC 6.3.5.6
   H2O + ATP + L-glutamine zwitterion + L-aspartyl-tRNA(Asn) <=> 2 H(+) + ADP + L-glutamate + Asn-tRNA(Asn) + phosphate  (intracellular)
   Genes: gatC [LEGAS_0516] or gatA [LEGAS_0517] or gatB [LEGAS_0518]

12. Glu-tRNA(Gln):L-glutamine amido-ligase(ADP-forming), EC 6.3.5.7
   H2O + ATP + L-glutamine zwitterion + L-glutamyl-tRNA(Glu) <=> 2 H(+) + ADP + L-glutamate + Gln-tRNA(Gln) + phosphate  (intracellular)
   Genes: gatC [LEGAS_0516] or gatA [LEGAS_0517] or gatB [LEGAS_0518]

13. L-Glutamine:tRNA(Gln) ligase (AMP-forming), EC 6.1.1.18
   H(+) + diphosphate(3-) + AMP + Gln-tRNA(Gln) <=> ATP + L-glutamine zwitterion + tRNA(Gln)  (intracellular)

14. L-Glutamate:tRNA(Gln) ligase (AMP-forming), EC 6.1.1.24
   H(+) + ATP + tRNA(Gln) + L-glutamate <=> diphosphate(3-) + AMP + L-glutamyl-tRNA(Glu)  (intracellular)
   Genes: gltX [LEGAS_0284]

15. L-glutamate:tRNA(Glu) ligase (AMP-forming), EC 6.1.1.17, 6.1.1.24
   ATP + L-glutamate + tRNA(Glu) <=> diphosphate(3-) + AMP + L-glutamyl-tRNA(Glu)  (intracellular)
   Genes: gltX [LEGAS_0284] or MetaCyc_GHH1_1325_MONOMER

16. L-Serine:tRNA(Ser) ligase (AMP-forming), EC 6.1.1.11
   H(+) + diphosphate(3-) + AMP + L-seryl-tRNA(Ser) <=> ATP + L-serine + tRNA(Ser)  (intracellular)
   Genes: serS [LEGAS_1744] or MetaCyc_GHH1_1866_MONOMER

17. L-serine:tRNASec ligase (AMP-forming), EC 6.1.1.11
   H(+) + ATP + L-serine + tRNA(Sec) <=> diphosphate(3-) + AMP + L-seryl-tRNA(Sec)  (intracellular)
   Genes: serS [LEGAS_1744]

18. L-Valine:tRNAVal ligase (AMP-forming), EC 6.1.1.9
   H(+) + diphosphate(3-) + AMP + L-valyl-tRNA(Val) <=> L-valine zwitterion + ATP + tRNA(Val)  (intracellular)
   Genes: LEGAS_RS08210 [LEGAS_1655] or MetaCyc_GHH1_1956_MONOMER

19. L-Alanine:tRNA(Ala) ligase (AMP-forming), EC 6.1.1.7
   H(+) + diphosphate(3-) + AMP + Ala-tRNA(Ala) <=> ATP + L-alanine zwitterion + tRNA(Ala)  (intracellular)
   Genes: alaS [LEGAS_1338] or MetaCyc_GHH1_1043_MONOMER

20. L-Lysine:tRNALys ligase (AMP-forming), EC 6.1.1.6
   H(+) + ATP + L-lysinium(1+) + MNXM95609 <=> diphosphate(3-) + AMP + L-lysyl-tRNA(Lys)  (intracellular)
   Genes: lysS [LEGAS_0436] or MetaCyc_GHH1_1441_MONOMER

21. L-Leucine:tRNA(Leu) ligase (AMP-forming), EC 6.1.1.4
   H(+) + diphosphate(3-) + AMP + Leu-tRNA(Leu) <=> L-leucine zwitterion + ATP + tRNA(Leu)  (intracellular)
   Genes: leuS [LEGAS_1227] or MetaCyc_GHH1_1426_MONOMER

22. L-Threonine:tRNA(Thr) ligase (AMP-forming), EC 6.1.1.3
   H(+) + diphosphate(3-) + AMP + L-threonyl-tRNA(Thr) <=> L-threonine zwitterion + ATP + tRNA(Thr)  (intracellular)
   Genes: thrS [LEGAS_1244] or MetaCyc_GHH1_1907_MONOMER

23. L-Tryptophan -tRNA(Trp) ligase (AMP-forming), EC 6.1.1.2
   H(+) + diphosphate(3-) + AMP + L-tryptophyl-tRNA(Trp) <=> ATP + tRNA(Trp) + L-tryptophan zwitterion  (intracellular)
   Genes: trpS [LEGAS_0335] or MetaCyc_GHH1_1924_MONOMER

24. L-Tyrosine:tRNA(Tyr) ligase (AMP-forming), EC 6.1.1.1
   H(+) + diphosphate(3-) + AMP + L-tyrosyl-tRNA(Tyr) <=> ATP + L-tyrosine zwitterion + tRNA(Tyr)  (intracellular)
   Genes: tyrS [LEGAS_0106] or MetaCyc_GHH1_1933_MONOMER

25. L-proline:tRNA(Pro) ligase (AMP-forming), EC 6.1.1.15
   H(+) + diphosphate(3-) + AMP + L-prolyl-tRNA(Pro) <=> L-proline + ATP + tRNA(Pro)  (intracellular)
   Genes: LEGAS_RS05870 [LEGAS_1184] or MetaCyc_GHH1_1667_MONOMER

Genes: fmt, ileS, MetaCyc_GHH1_1395_MONOMER, asnS, MetaCyc_GHH1_1083_MONOMER, hisS, MetaCyc_GHH1_1372_MONOMER, pheT, pheS, MetaCyc_GHH1_1626_MONOMER, MetaCyc_GHH1_1627_MONOMER, argS, MetaCyc_GHH1_1071_MONOMER, cysS, MetaCyc_GHH1_1175_MONOMER, glyQ, glyS, MetaCyc_GHH1_1327_MONOMER, MetaCyc_GHH1_1328_MONOMER, aspS, MetaCyc_GHH1_1094_MONOMER, serS, MetaCyc_GHH1_1866_MONOMER, metG, MetaCyc_GHH1_1474_MONOMER, LEGAS_RS08210, MetaCyc_GHH1_1956_MONOMER, alaS, MetaCyc_GHH1_1043_MONOMER, lysS, MetaCyc_GHH1_1441_MONOMER, leuS, MetaCyc_GHH1_1426_MONOMER, thrS, MetaCyc_GHH1_1907_MONOMER, trpS, MetaCyc_GHH1_1924_MONOMER, tyrS, MetaCyc_GHH1_1933_MONOMER, LEGAS_RS05870, MetaCyc_GHH1_1667_MONOMER, gatC, gatA, gatB, gltX, MetaCyc_GHH1_1325_MONOMER